One subsystem of CL_bin_14_pep (JianfengLiu1/Biohydrogen_GEMs_iMeta), a genome-scale metabolic model of an organism or community that the file does not name: 18 reactions and 6 genes.
The model file names no subsystems; reactions are grouped by the subsystem or pathway that their identifiers have in BiGG, VMH, KEGG or MetaCyc, so a group may be only a fragment of its pathway.

reaction | equation | compartment | EC | gene rule | PMID
DATP:uridine 5'-phosphotransferase | DATP + Uridine -> DADP + H+ + UMP | cytosol | 2.7.1.48 | CL_bin_14_GM001502 | -
DCMP deaminase | DCMP + H2O + H+ -> DUMP + Ammonium | cytosol | 3.5.4.12 | CL_bin_14_GM001190 | -
Thymidylate synthase (FAD dependent) | DUMP + H+ + 5,10-Methylenetetrahydrofolate + NADPH -> DTMP + NADP+ + 5,6,7,8-Tetrahydrofolate | cytosol | 2.1.1.148 | CL_bin_14_GM000311 | -
DCTP deaminase | CTP + H2O + H+ -> Ammonium + UTP | cytosol | 3.5.4.13 | CL_bin_14_GM000653 | -
UTP:cytidine 5'-phosphotransferase | Cytidine + UTP -> CMP + H+ + UDP | cytosol | 2.7.1.48 | CL_bin_14_GM001502 | -
UTP:uridine 5'-phosphotransferase | Uridine + UTP -> H+ + UDP + UMP | cytosol | 2.7.1.48 | CL_bin_14_GM001502 | -
DCTP:uridine 5'-phosphotransferase | DCTP + Uridine -> DCDP + H+ + UMP | cytosol | 2.7.1.48 | CL_bin_14_GM001502 | -
DGTP:uridine 5'-phosphotransferase | DGTP + Uridine -> DGDP + H+ + UMP | cytosol | 2.7.1.48 | CL_bin_14_GM001502 | -
DTTP:uridine 5'-phosphotransferase | DTTP + Uridine -> DTDP + H+ + UMP | cytosol | 2.7.1.48 | CL_bin_14_GM001502 | -
DUTP:uridine 5'-phosphotransferase | DUTP + Uridine -> DUDP + H+ + UMP | cytosol | 2.7.1.48 | CL_bin_14_GM001502 | -
DUTP:cytidine 5'-phosphotransferase | Cytidine + DUTP <-> CMP + DUDP + H+ | cytosol | 2.7.1.48 | CL_bin_14_GM001502 | -
Pyrimidine-nucleoside phosphorylase (cytosine) | Cytosine + Alpha-D-Ribose 1-phosphate <-> Cytidine + Phosphate | cytosol | 2.4.2.2 | CL_bin_14_GM001349 | -
DATP:cytidine 5'-phosphotransferase | Cytidine + DATP -> CMP + DADP + H+ | cytosol | 2.7.1.48 | CL_bin_14_GM001502 | -
DCTP:cytidine 5'-phosphotransferase | Cytidine + DCTP -> CMP + DCDP + H+ | cytosol | 2.7.1.48 | CL_bin_14_GM001502 | -
DGTP:cytidine 5'-phosphotransferase | Cytidine + DGTP -> CMP + DGDP + H+ | cytosol | 2.7.1.48 | CL_bin_14_GM001502 | -
DTTP:cytidine 5'-phosphotransferase | Cytidine + DTTP -> CMP + DTDP + H+ | cytosol | 2.7.1.48 | CL_bin_14_GM001502 | -
ITP:cytidine 5'-phosphotransferase | Cytidine + ITP -> CMP + H+ + IDP | cytosol | 2.7.1.48 | CL_bin_14_GM000691 or CL_bin_14_GM001502 | -
Uridine kinase (ITP:Uridine) | ITP + Uridine -> H+ + IDP + UMP | cytosol | 2.7.1.48 | CL_bin_14_GM000691 or CL_bin_14_GM001502 | -

Genes: CL_bin_14_GM001502, CL_bin_14_GM001190, CL_bin_14_GM000653, CL_bin_14_GM000691, CL_bin_14_GM001349, CL_bin_14_GM000311

Subsystem: Pyrimidine metabolism